Biotin metabolism in Campylobacter jejuni 32488
Subsystem of 1338035.3 (emmamglass/PATHGENN), a genome-scale metabolic model of Campylobacter jejuni 32488. It holds 7 reactions and 7 genes.
The model file names no subsystems; reactions are grouped by the subsystem or pathway that their identifiers have in BiGG, VMH, KEGG or MetaCyc, so a group may be only a fragment of its pathway.
Identifiers like cjz:M635_05820 are KEGG genes, often of other species, which seem to stand in for this genome's matching genes.

- S-Adenosyl-L-methionine + Malonyl-CoA ⇌ Malonyl-CoA methyl ester + S-Adenosyl-homocysteine in the cytosol. S-Adenosyl-L-Methionine:Malonyl-Coa O-Methyltransferase (EC 2.1.1.197), encoded by cjz:M635_05820 or kpul:GXN76_01950.
- O-[S-(6-methoxycarbonylhexanoyl)pantetheine-4'-phosphoryl]-L-serine(1-) residue + H2O ⇌ 7-Hydroxy-7-oxoheptanoyl-[acyl-carrier protein] + Methanol in the cytosol. Pimelyl-[Acyl-Carrier Protein] Methyl Ester Hydrolase (EC 3.1.1.85), encoded by cjz:M635_05825.
- BIOT + ATP → Biotinyl-5-AMP + PPi in the cytosol. Biotin:CoA ligase (AMP-forming) (EC 6.2.1.11, 6.3.4.10, 6.3.4.11), encoded by cje:Cj0099.
- Apo-[carboxylase] + Biotinyl-5-AMP ⇌ AMP + 2 H+ + Holo-[carboxylase] in the cytosol. Biotinyl-5'-AMP:apo-[carboxylase] ligase (AMP-forming) (EC 6.3.4.10, 6.3.4.11, 6.3.4.15), encoded by cje:Cj0099.
- Pimeloyl-CoA + L-Alanine + H+ ⇌ 8-Amino-7-oxononanoate + CoA + CO2 in the cytosol. 6-Carboxyhexanoyl-Coa:L-Alanine C-Carboxyhexanoyltransferase (Decarboxylating) (EC 2.3.1.47), encoded by cjz:M635_05830.
- 8-Amino-7-oxononanoate + S-Adenosyl-L-methionine ⇌ 7-8-Diaminononanoate + S-Adenosyl-4-methylthio-2-oxobutanoate in the cytosol. 7,8-diaminonanoate transaminase (EC 2.6.1.62), encoded by cjz:M635_05835.
- ATP + CO2 + 7-8-Diaminononanoate → Dethiobiotin + ADP + Phosphate + 3 H+ in the cytosol. 7,8-Diaminononanoate:carbon-dioxide cyclo-ligase (EC 6.3.3.3), encoded by cje:Cj0308c.

Genes: cjz:M635_05835, cjz:M635_05820, kpul:GXN76_01950, cjz:M635_05825, cje:Cj0099, cje:Cj0308c, cjz:M635_05830